One subsystem of ModelinRefCondition_adn (SystemsBioinformatics/cbmpy), a genome-scale metabolic model of an organism or community that the file does not name: 19 reactions.
The model file names no subsystems; reactions are grouped by the subsystem or pathway that their identifiers have in BiGG, VMH, KEGG or MetaCyc, so a group may be only a fragment of its pathway.

1. precorrin-6A reductase, EC 1.3.1.54
   H+ + Nicotinamide adenine dinucleotide phosphate - reduced + Precorrin 6A -> Nicotinamide adenine dinucleotide phosphate + Precorrin 6B  (cytosol)

2. precorrin-6Y C5,15-methyltransferase (decarboxylating), EC 2.1.1.132
   2 S-Adenosyl-L-methionine + Precorrin 6B -> 2 H+ + CO2 + 2 S-Adenosyl-L-homocysteine + Precorrin 8  (cytosol)

3. Hydrogenobyrinate  <=> Hydrogenobyrinate a,c diamide
   2 ATP + H2O + 2 L-Glutamine + Reduced ferredoxin + Hydrogenobyrinate -> 2 ADP + H+ + Diphosphate + 2 L-Glutamate + Oxidized ferredoxin + Hydrogenobyrinate a,c diamide  (cytosol)

4. chlorophyll a synthase, EC 2.5.1.62
   H+ + Chlorophyllide a + Phytyl diphosphate -> Diphosphate + Chlorophyll a  (cytosol)

5. precorrin-2 C20-methyltransferase, EC 2.1.1.130
   S-Adenosyl-L-methionine + dihydrosirohydrochlorin -> H+ + S-Adenosyl-L-homocysteine + Precorrin 3 A  (cytosol)

6. Precorrin 3A + Oxygen <=> Precorrin 3B
   H+ + 0.5 O2 + Precorrin 3 A -> Precorrin 3B  (cytosol)

7. precorrin-3B C17-methyltransferase, EC 2.1.1.131
   S-Adenosyl-L-methionine + Precorrin 3B -> 3 H+ + S-Adenosyl-L-homocysteine + Precorrin 4  (cytosol)

8. precorrin-4 C11-methyltransferase, EC 2.1.1.133
   S-Adenosyl-L-methionine + Precorrin 4 -> H+ + S-Adenosyl-L-homocysteine + Precorrin 5  (cytosol)

9. cob(I)yrinic acid a,c-diamide adenosyltransferase, EC 2.5.1.17
   ATP + H+ + Cob(I)yrinate a,c diamide -> Adenosyl cobyrinate diamide + Inorganic triphosphate  (cytosol)

10. uroporphyrinogen decarboxylase (uroporphyrinogen I), EC 4.1.1.37
   4 H+ + Uroporphyrinogen I -> 4 CO2 + Coproporphyrinogen I  (cytosol)

11. Mg-protoporphyrin IX magnesium-lyase, EC 6.6.1.1
   ATP + H2O + Protoporphyrin + magnesium <-> ADP + 3 H+ + Phosphate + Magnesium protoporphyrin  (cytosol)

12. S-adenosyl-L-methionine_magnesium-protoporphyrin-IX O-methyltransferase, EC 2.1.1.11
   S-Adenosyl-L-methionine + Magnesium protoporphyrin -> S-Adenosyl-L-homocysteine + Magnesium protoporphyrin monomethyl ester  (cytosol)

13. magnesium-protoporphyrin-IX 13-monomethyl ester,NADPH_h2o oxidoreductase (hydroxylating)
   H2O + Nicotinamide adenine dinucleotide phosphate + Magnesium protoporphyrin monomethyl ester -> H+ + Nicotinamide adenine dinucleotide phosphate - reduced + 13(1)-Hydroxy-magnesium-protoporphyrin IX 13-monomethyl ester  (cytosol)

14. magnesium-protoporphyrin-IX 13-monomethyl ester,NADPH_oxygen oxidoreductase (hydroxylating), EC 1.14.13.81
   H+ + O2 + Nicotinamide adenine dinucleotide phosphate - reduced + 13(1)-Hydroxy-magnesium-protoporphyrin IX 13-monomethyl ester -> 2 H2O + Nicotinamide adenine dinucleotide phosphate + 13(1)-Oxo-magnesium-protoporphyrin IX 13-monomethyl ester  (cytosol)

15. magnesium-protoporphyrin-IX 13-monomethyl ester NADPH_oxygen oxidoreductase (hydroxylating), EC 1.14.13.81
   H+ + O2 + Nicotinamide adenine dinucleotide phosphate - reduced + 13(1)-Oxo-magnesium-protoporphyrin IX 13-monomethyl ester -> 2 H2O + Nicotinamide adenine dinucleotide phosphate + Divinylprotochlorophyllide  (cytosol)

16. divinyl protochlorophyllide a 8-vinyl-reductase, EC 1.3.1.75
   H+ + Nicotinamide adenine dinucleotide phosphate - reduced + Divinylprotochlorophyllide -> Nicotinamide adenine dinucleotide phosphate + Protochlorophyllide  (cytosol)

17. magnesium-protoporphyrin-IX 13-monomethyl ester,NADPH
   Nicotinamide adenine dinucleotide phosphate + 13(1)-Oxo-magnesium-protoporphyrin IX 13-monomethyl ester -> H+ + Nicotinamide adenine dinucleotide phosphate - reduced + Divinylprotochlorophyllide  (cytosol)

18. magnesium-protoporphyrin-IX 13-monomethyl ester,NADPH
   Nicotinamide adenine dinucleotide phosphate + 13(1)-Hydroxy-magnesium-protoporphyrin IX 13-monomethyl ester -> H+ + Nicotinamide adenine dinucleotide phosphate - reduced + 13(1)-Oxo-magnesium-protoporphyrin IX 13-monomethyl ester  (cytosol)

19. magnesium-protoporphyrin-IX 13-monomethyl ester,NADPH_oxygen oxidoreductase (hydroxylating), EC 1.14.13.81
   H+ + O2 + Nicotinamide adenine dinucleotide phosphate - reduced + Magnesium protoporphyrin monomethyl ester -> H2O + Nicotinamide adenine dinucleotide phosphate + 13(1)-Hydroxy-magnesium-protoporphyrin IX 13-monomethyl ester  (cytosol)

Subsystem: Porphyrin and chlorophyll metabolism